A KEGG organism pathway
Organism: Corynebacterium glutamicum AR1 (Prokaryotes > Bacteria > Actinomycetota > Corynebacterium)
Projected from a reference pathway through KEGG orthologs, so not all of it need apply to this organism.
Only part of this genome's gene assignments is listed here.

## Reactions
* 1-Hydroxymethylnaphthalene => 1-Naphthaldehyde. 1-Hydroxymethylnaphthalene + NAD+ <=> 1-Naphthaldehyde + NADH + H+ (R06917, EC 1.1.1.1). Catalysed by alcohol dehydrogenase, propanol-preferring: CGLAR1_13450.
* (2-Naphthyl)methanol => 2-Naphthaldehyde. (2-Naphthyl)methanol + NAD+ <=> 2-Naphthaldehyde + NADH + H+ (R06927, EC 1.1.1.1). Catalysed by alcohol dehydrogenase, propanol-preferring: CGLAR1_13450.

This pathway is Naphthalene degradation - Corynebacterium glutamicum AR1.
KEGG pathway cgq00626
Class: Metabolism > Xenobiotics biodegradation and metabolism
